One subsystem of Lactobacillus delbrueckii subsp. lactis strain KCTC 3034 (Tjmoutinho/Lactobacillus), a genome-scale metabolic model of Lactobacillus delbrueckii subsp. lactis: 7 reactions and 5 genes.
The model file names no subsystems; reactions are grouped by the subsystem or pathway that their identifiers have in BiGG, VMH, KEGG or MetaCyc, so a group may be only a fragment of its pathway.

1. UDP-N-acetylmuramoyl-L-alanyl-D-glutamate:L-lysine gamma-ligase (ADP-forming), EC 6.3.2.7
   ATP + L-Lysine + UDP-N-acetylmuramoyl-L-alanyl-D-glutamate <=> ADP + Phosphate + H+ + UDP-N-acetylmuramoyl-L-alanyl-D-glutamyl-L-lysine  (cytosol)
   Genes: 29397_._17_._peg_._1888

2. Undecaprenyl-diphosphate phosphohydrolase, EC 3.6.1.27
   H2O + Bactoprenyl diphosphate => Phosphate + 2 H+ + Undecaprenylphosphate  (cytosol)
   Genes: 29397_._17_._peg_._1076

3. UDPMurAc(oyl-L-Ala-D-gamma-Glu-L-Lys-D-Ala-D-Ala):undecaprenyl-phosphate phospho-N-acetylmuramoyl-pentapeptide-transferase, EC 2.7.8.13
   Undecaprenylphosphate + UDPMurAc(oyl-L-Ala-D-gamma-Glu-L-Lys-D-Ala-D-Ala) <=> UMP + MurAc(oyl-L-Ala-D-gamma-Glu-L-Lys-D-Ala-D-Ala)-diphospho- undecaprenol  (cytosol)
   Genes: 29397_._17_._peg_._1219

4. UDP-N-acetylmuramoyl-L-alanyl-gamma-D-glutamyl-meso-2,6-diaminopimeloyl-D-alanyl-D-alanine:undecaprenyl-phosphate phospho-N-acetylmuramoyl-pentapeptide-transferase, EC 2.7.8.13
   Undecaprenylphosphate + UDP-N-acetylmuramoyl-L-alanyl-D-glutamyl-6-carboxy-L-lysyl-D-alanyl- D-alanine <=> UMP + Undecaprenyl-diphospho-N-acetylmuramoyl-L-alanyl-D-glutamyl-meso-2-6-diaminopimeloyl-D-alanyl-D-alanine  (cytosol)
   Genes: 29397_._17_._peg_._1219

5. UDP-N-acetyl-D-glucosamine:undecaprenyl-diphospho-N-acetylmuramoyl-L-alanyl-gamma-D-glutamyl-meso-2,6-diaminopimeloyl-D-alanyl-D-alanine 4-beta-N-acetylglucosaminlytransferase, EC 2.4.1.227
   UDP-N-acetylglucosamine + Undecaprenyl-diphospho-N-acetylmuramoyl-L-alanyl-D-glutamyl-meso-2-6-diaminopimeloyl-D-alanyl-D-alanine <=> UDP + Undecaprenyl-diphospho-N-acetylmuramoyl--N-acetylglucosamine-L-ala-D-glu-meso-2-6-diaminopimeloyl-D-ala-D-ala  (cytosol)
   Genes: 29397_._17_._peg_._1221

6. UDP-N-acetyl-D-glucosamine:N-acetyl-alpha-D-muramyl(oyl-L-Ala-gamma-D-Glu-L-Lys-D-Ala-D-Ala)-diphosphoundecaprenol 4-beta-N-acetylglucosaminlytransferase, EC 2.4.1.227
   UDP-N-acetylglucosamine + MurAc(oyl-L-Ala-D-gamma-Glu-L-Lys-D-Ala-D-Ala)-diphospho- undecaprenol <=> UDP + Undecaprenyl-diphospho-N-acetylmuramoyl-(N-acetylglucosamine)-L-alanyl-gamma-D-glutamyl-L-lysyl-D-alanyl-D-alanine  (cytosol)
   Genes: 29397_._17_._peg_._1221

7. Undecaprenyl-diphospho-N-acetylmuramoyl-(N-acetylglucosamine)-L-alanyl-gamma-D-glutamyl-L-lysyl-D-alanyl-D-alanine:ammonia ligase (ADP-forming), EC 6.3.5.-
   ATP + NH3 + Undecaprenyl-diphospho-N-acetylmuramoyl-(N-acetylglucosamine)-L-alanyl-gamma-D-glutamyl-L-lysyl-D-alanyl-D-alanine => ADP + Phosphate + H+ + Undecaprenyl-diphospho-N-acetylmuramoyl-(N-acetylglucosamine)-L-alanyl-D-isoglutaminyl-L-lysyl-D-alanyl-D-alanine  (cytosol)
   Genes: 29397_._17_._peg_._1894

Genes: 29397_._17_._peg_._1221, 29397_._17_._peg_._1219, 29397_._17_._peg_._1888, 29397_._17_._peg_._1894, 29397_._17_._peg_._1076

Subsystem: Peptidoglycan biosynthesis